One subsystem of KBase model GCF_001586165.1, a genome-scale metabolic model of Obesumbacterium proteus: 5 reactions and 5 genes.
The model file names no subsystems; reactions are grouped by the subsystem or pathway that their identifiers have in BiGG, VMH, KEGG or MetaCyc, so a group may be only a fragment of its pathway.

1. AMP,sulfite:thioredoxin-disulfide oxidoreductase(adenosine-5'-phosphosulfate-forming), EC 1.8.4.10
   APS + trdrd -> AMP + H+ + Sulfite + trdox  (cytosol)
   Genes: DSM2777_RS19420
   KEGG R07176

2. thiosulfate:cyanide sulfurtranserase, EC 2.8.1.1
   HCN + H2S2O3 <-> H+ + Sulfite + Thiocyanate  (cytosol)
   Genes: DSM2777_RS04640
   KEGG R01931

3. hydrogen-sulfide:NADP+ oxidoreductase, EC 1.8.1.2, 1.8.2.2
   3 H2O + 3 NADP + H2S <-> 3 NADPH + 3 H+ + Sulfite  (cytosol)
   Genes: DSM2777_RS19425 and DSM2777_RS19430
   KEGG R00858

4. adenosine 3',5'-bisphosphate,sulfite:oxidized-thioredoxin oxidoreductase (3'-phosphoadenosine-5'-phosphosulfate -forming), EC 1.8.4.8
   3-phosphoadenylylsulfate + trdrd -> Adenosine 3-5-bisphosphate + H+ + Sulfite + trdox  (cytosol)
   Genes: DSM2777_RS19420
   KEGG R02021

5. FMNH2-dependent monooxygenase (methanesulfonate), EC 1.14.14.34
   O2 + FMNH2 + methanesulfonate -> H2O + FMN + Formaldehyde + H+ + Sulfite  (cytosol)
   Genes: DSM2777_RS16405

Subsystem: Sulfur metabolism